# Sesquiterpenoid and triterpenoid biosynthesis - Beijerinckiaceae bacterium MG08
KEGG pathway bbai00909
Organism: Beijerinckiaceae bacterium MG08 (Prokaryotes > Bacteria > Alphaproteobacteria > unclassified Beijerinckiaceae)
Derived from the reference map by orthology, which does not show that the pathway is active here.
Only part of this genome's gene assignments is listed here.
Class: Metabolism > Metabolism of terpenoids and polyketides

[Reactions]
- Squalene <=> Diploptene (R07322, EC 5.4.99.17). Catalysed by squalene-hopene/tetraprenyl-beta-curcumene cyclase: shc (CU048_11335).
- Squalene => Diplopterol. Squalene + H2O <=> Diplopterol (R07323, EC 4.2.1.129). Catalysed by squalene-hopene/tetraprenyl-beta-curcumene cyclase: shc.
